One subsystem of small_ecoli (biosustain/incawrapper), a genome-scale metabolic model of Escherichia coli str. K-12 substr. MG1655: 3 reactions and 5 genes.

1. Cob(1)alamin transport via ton system (extermal)
   Cob(I)alamin [extracellular space] + H+ [periplasm] -> Cob(I)alamin [periplasm] + H+ [cytosol]
   Genes: btuB [b3966] and (tonB [b1252] and exbD [b3005] and exbB [b3006])
   MetaNetX MNXR96472

2. Glucose transport via diffusion (extracellular to periplasm)
   D-Glucose [extracellular space] -> D-Glucose [periplasm]
   Genes: lamB [b4036]
   MetaNetX MNXR100188

3. Protoheme transport irreversible out via diffusion (periplasm to extracellular)
   Protoheme [periplasm] -> Protoheme [extracellular space]
   MetaNetX MNXR102625

Genes: btuB, tonB, exbD, exbB, lamB

Subsystem: Transport, Outer Membrane